Sphingolipid metabolism in Yarrowia lipolytica CLIB122
Subsystem of Model Exported from COBRA Toolbox (Ampholyt/ppa-yli-comparison), a genome-scale metabolic model of Yarrowia lipolytica CLIB122. It holds 87 reactions and 11 genes.

reaction | equation | compartment | EC | gene rule | PMID
596: IPS phospholipase C | H2O + mannosylinositol phosphorylceramide A (C24) => ceramide-1-(C24) + mannose-1D-myo-inositol 1-phosphate | cytoplasm | - | YALI0D18458g | -
259: ceramide-1 hydroxylase (24C) | H+_p+1 + NADPH + ceramide-1-(C24) + oxygen => NADP(+) + ceramide-2-(C24) + H2O | cytoplasm | - | YALI0E17347g | -
267: ceramide-3 synthase (24C) | H+_p+1 + NADPH + oxygen + ceramide-2-(C24) => NADP(+) + H2O + ceramide-3-(C24) | cytoplasm | - | YALI0F12749g | -
269: ceramide-4 synthase (24C) | H+_p+1 + NADPH + oxygen + ceramide-3-(C24) => NADP(+) + H2O + ceramide-4-(C24) | cytoplasm | - | YALI0F12749g | -
342: dihydroceramidase | ceramide-2-(C24) => phytosphingosine + lignoceric acid | cytoplasm | - | YALI0D20262g | -
265: ceramide-2 synthase (24C) | tetracosanoyl-CoA + phytosphingosine => H+_p+1 + CoA + ceramide-2-(C24) | cytoplasm | - | YALI0F06424g | -
41: 3-dehydrosphinganine reductase | 3-ketosphinganine + 2 H+_p+1 + NADPH => NADP(+) + sphinganine | cytoplasm | - | YALI0B17688g | -
263: ceramide-1 synthase (24C) | sphinganine + tetracosanoyl-CoA => H+_p+1 + CoA + ceramide-1-(C24) | cytoplasm | - | YALI0F06424g | -
260: ceramide-1 hydroxylase (24C) | H+_p+1 + NADPH + ceramide-1-(C24) + oxygen => NADP(+) + H2O + ceramide-2'-(C24) | cytoplasm | - | YALI0F12749g | -
261: ceramide-1 hydroxylase (26C) | H+_p+1 + NADPH + oxygen + ceramide-1-(C26) => NADP(+) + H2O + ceramide-2-(C26) | cytoplasm | - | YALI0E17347g | -
268: ceramide-3 synthase (26C) | H+_p+1 + NADPH + oxygen + ceramide-2-(C26) => NADP(+) + H2O + ceramide-3-(C26) | cytoplasm | - | YALI0F12749g | -
270: ceramide-4 synthase (26C) | H+_p+1 + NADPH + oxygen + ceramide-3-(C26) => NADP(+) + H2O + ceramide-4-(C26) | cytoplasm | - | YALI0F12749g | -
343: dihydroceramidase | ceramide-2-(C26) => phytosphingosine + cerotic acid | cytoplasm | - | YALI0D20262g | -
266: ceramide-2 synthase (26C) | hexacosanoyl-CoA + phytosphingosine => H+_p+1 + CoA + ceramide-2-(C26) | cytoplasm | - | YALI0F06424g | -
262: ceramide-1 hydroxylase (26C) | H+_p+1 + NADPH + oxygen + ceramide-1-(C26) => NADP(+) + H2O + ceramide-2'-(C26) | cytoplasm | - | YALI0F12749g | -
922: phytosphingosine synthesis | H+_p+1 + NADPH + sphinganine + oxygen => NADP(+) + H2O + phytosphingosine | cytoplasm | - | YALI0E17347g | -
919: phytoceramidase | phytosphingosine + lignoceric acid => ceramide-2-(C24) | cytoplasm | - | YALI0D20262g | -
920: phytoceramidase | phytosphingosine + cerotic acid => ceramide-2-(C26) | cytoplasm | - | YALI0D20262g | -
1006: sphingolipid long chain base kinase (phytosphingosine) | phytosphingosine + ATP => H+_p+1 + phytosphingosine 1-phosphate + ADP | cytoplasm | - | YALI0B11154g | -
921: Phytosphingosine phosphate lyase | phytosphingosine 1-phosphate => 2-hydroxyhexadecanal + O-phosphoethanolamine | cytoplasm | - | YALI0E28237g | -
1004: sphingoid base-phosphate phosphatase (phytosphingosine 1-phosphate) | H2O + phytosphingosine 1-phosphate => phytosphingosine + phosphate | cytoplasm | - | YALI0E21197g | -
341: dihydroceramidase | sphinganine + cerotic acid <=> ceramide-1-(C26) | cytoplasm | - | YALI0D20262g | -
340: dihydroceramidase | sphinganine + lignoceric acid <=> ceramide-1-(C24) | cytoplasm | - | YALI0D20262g | -
264: ceramide-1 synthase (26C) | sphinganine + hexacosanoyl-CoA => H+_p+1 + CoA + ceramide-1-(C26) | cytoplasm | - | YALI0F06424g | -
1007: sphingolipid long chain base kinase (sphinganine) | sphinganine + ATP => H+_p+1 + sphinganine 1-phosphate + ADP | cytoplasm | - | YALI0B11154g | -
1003: sphinganine phosphate lyase | sphinganine 1-phosphate => O-phosphoethanolamine + hexadecanal | cytoplasm | - | YALI0E28237g | -
1005: sphingoid base-phosphate phosphatase (sphinganine 1-phosphatase) | H2O + sphinganine 1-phosphate => sphinganine + phosphate | cytoplasm | - | YALI0E21197g | -
597: IPS phospholipase C | H2O + mannosylinositol phosphorylceramide A (C26) => ceramide-1-(C26) + mannose-1D-myo-inositol 1-phosphate | cytoplasm | - | YALI0D18458g | -
598: IPS phospholipase C | H2O + mannosylinositol phosphorylceramide B' (C24) => ceramide-2'-(C24) + mannose-1D-myo-inositol 1-phosphate | cytoplasm | - | YALI0D18458g | -
599: IPS phospholipase C | H2O + mannosylinositol phosphorylceramide B' (C26) => ceramide-2'-(C26) + mannose-1D-myo-inositol 1-phosphate | cytoplasm | - | YALI0D18458g | -
600: IPS phospholipase C | H2O + mannosylinositol phosphorylceramide B (C24) => ceramide-2-(C24) + mannose-1D-myo-inositol 1-phosphate | cytoplasm | - | YALI0D18458g | -
601: IPS phospholipase C | H2O + mannosylinositol phosphorylceramide B (C26) => ceramide-2-(C26) + mannose-1D-myo-inositol 1-phosphate | cytoplasm | - | YALI0D18458g | -
602: IPS phospholipase C | H2O + mannosylinositol phosphorylceramide C (C24) => ceramide-3-(C24) + mannose-1D-myo-inositol 1-phosphate | cytoplasm | - | YALI0D18458g | -
603: IPS phospholipase C | H2O + mannosylinositol phosphorylceramide C (C26) => ceramide-3-(C26) + mannose-1D-myo-inositol 1-phosphate | cytoplasm | - | YALI0D18458g | -
604: IPS phospholipase C | H2O + mannosylinositol phosphorylceramide D (C24) => ceramide-4-(C24) + mannose-1D-myo-inositol 1-phosphate | cytoplasm | - | YALI0D18458g | -
605: IPS phospholipase C | H2O + mannosylinositol phosphorylceramide D (C26) => ceramide-4-(C26) + mannose-1D-myo-inositol 1-phosphate | cytoplasm | - | YALI0D18458g | -
606: IPS phospholipase C | H2O + inositol phosphomannosylinositol phosphoceramide A (C24) => ceramide-1-(C24) + mannose-(1D-myo-inositol 1-phosphate)2 | cytoplasm | - | YALI0D18458g | -
607: IPS phospholipase C | H2O + inositol phosphomannosylinositol phosphoceramide A (C26) => ceramide-1-(C26) + mannose-(1D-myo-inositol 1-phosphate)2 | cytoplasm | - | YALI0D18458g | -
608: IPS phospholipase C | H2O + inositol phosphomannosylinositol phosphoceramide B' (C24) => ceramide-2'-(C24) + mannose-(1D-myo-inositol 1-phosphate)2 | cytoplasm | - | YALI0D18458g | -
609: IPS phospholipase C | H2O + inositol phosphomannosylinositol phosphoceramide B' (C26) => ceramide-2'-(C26) + mannose-(1D-myo-inositol 1-phosphate)2 | cytoplasm | - | YALI0D18458g | -
610: IPS phospholipase C | H2O + inositol phosphomannosylinositol phosphoceramide B (C24) => ceramide-2-(C24) + mannose-(1D-myo-inositol 1-phosphate)2 | cytoplasm | - | YALI0D18458g | -
611: IPS phospholipase C | H2O + inositol phosphomannosylinositol phosphoceramide B (C26) => ceramide-2-(C26) + mannose-(1D-myo-inositol 1-phosphate)2 | cytoplasm | - | YALI0D18458g | -
612: IPS phospholipase C | H2O + inositol phosphomannosylinositol phosphoceramide C (C24) => ceramide-3-(C24) + mannose-(1D-myo-inositol 1-phosphate)2 | cytoplasm | - | YALI0D18458g | -
613: IPS phospholipase C | H2O + inositol phosphomannosylinositol phosphoceramide C (C26) => ceramide-3-(C26) + mannose-(1D-myo-inositol 1-phosphate)2 | cytoplasm | - | YALI0D18458g | -
614: IPS phospholipase C | H2O + inositol phosphomannosylinositol phosphoceramide D (C24) => ceramide-4-(C24) + mannose-(1D-myo-inositol 1-phosphate)2 | cytoplasm | - | YALI0D18458g | -
615: IPS phospholipase C | H2O + inositol phosphomannosylinositol phosphoceramide D (C26) => ceramide-4-(C26) + mannose-(1D-myo-inositol 1-phosphate)2 | cytoplasm | - | YALI0D18458g | -
616: IPS phospholipase C | H2O + inositol-P-ceramide A (C24) => 1D-myo-inositol 3-phosphate + ceramide-1-(C24) | cytoplasm | - | YALI0D18458g | -
617: IPS phospholipase C | H2O + inositol-P-ceramide A (C26) => 1D-myo-inositol 3-phosphate + ceramide-1-(C26) | cytoplasm | - | YALI0D18458g | -
618: IPS phospholipase C | H2O + inositol-P-ceramide B' (C24) => 1D-myo-inositol 3-phosphate + ceramide-2'-(C24) | cytoplasm | - | YALI0D18458g | -
619: IPS phospholipase C | H2O + inositol-P-ceramide B' (C26) => 1D-myo-inositol 3-phosphate + ceramide-2'-(C26) | cytoplasm | - | YALI0D18458g | -
620: IPS phospholipase C | H2O + inositol-P-ceramide B (C24) => 1D-myo-inositol 3-phosphate + ceramide-2-(C24) | cytoplasm | - | YALI0D18458g | -
621: IPS phospholipase C | H2O + inositol-P-ceramide B (C26) => 1D-myo-inositol 3-phosphate + ceramide-2-(C26) | cytoplasm | - | YALI0D18458g | -
622: IPS phospholipase C | H2O + inositol-P-ceramide C (C24) => 1D-myo-inositol 3-phosphate + ceramide-3-(C24) | cytoplasm | - | YALI0D18458g | -
623: IPS phospholipase C | H2O + inositol-P-ceramide C (C26) => 1D-myo-inositol 3-phosphate + ceramide-3-(C26) | cytoplasm | - | YALI0D18458g | -
624: IPS phospholipase C | H2O + inositol-P-ceramide D (C24) => 1D-myo-inositol 3-phosphate + ceramide-4-(C24) | cytoplasm | - | YALI0D18458g | -
625: IPS phospholipase C | H2O + inositol-P-ceramide D (C26) => 1D-myo-inositol 3-phosphate + ceramide-4-(C26) | cytoplasm | - | YALI0D18458g | -
626: IPS phospholipase C | H2O + mannosylinositol phosphorylceramide A (C24) => ceramide-1-(C24) + mannose-1D-myo-inositol 1-phosphate | cytoplasm | - | YALI0D18458g | -
627: IPS phospholipase C | H2O + mannosylinositol phosphorylceramide A (C26) => ceramide-1-(C26) + mannose-1D-myo-inositol 1-phosphate | cytoplasm | - | YALI0D18458g | -
628: IPS phospholipase C | H2O + mannosylinositol phosphorylceramide B' (C24) => ceramide-2'-(C24) + mannose-1D-myo-inositol 1-phosphate | cytoplasm | - | YALI0D18458g | -
629: IPS phospholipase C | H2O + mannosylinositol phosphorylceramide B' (C26) => ceramide-2'-(C26) + mannose-1D-myo-inositol 1-phosphate | cytoplasm | - | YALI0D18458g | -
630: IPS phospholipase C | H2O + mannosylinositol phosphorylceramide B (C24) => ceramide-2-(C24) + mannose-1D-myo-inositol 1-phosphate | cytoplasm | - | YALI0D18458g | -
631: IPS phospholipase C | H2O + mannosylinositol phosphorylceramide B (C26) => ceramide-2-(C26) + mannose-1D-myo-inositol 1-phosphate | cytoplasm | - | YALI0D18458g | -
632: IPS phospholipase C | H2O + mannosylinositol phosphorylceramide C (C24) => ceramide-3-(C24) + mannose-1D-myo-inositol 1-phosphate | cytoplasm | - | YALI0D18458g | -
633: IPS phospholipase C | H2O + mannosylinositol phosphorylceramide C (C26) => ceramide-3-(C26) + mannose-1D-myo-inositol 1-phosphate | cytoplasm | - | YALI0D18458g | -
634: IPS phospholipase C | H2O + mannosylinositol phosphorylceramide D (C24) => ceramide-4-(C24) + mannose-1D-myo-inositol 1-phosphate | cytoplasm | - | YALI0D18458g | -
635: IPS phospholipase C | H2O + mannosylinositol phosphorylceramide D (C26) => ceramide-4-(C26) + mannose-1D-myo-inositol 1-phosphate | cytoplasm | - | YALI0D18458g | -
636: IPS phospholipase C | H2O + inositol phosphomannosylinositol phosphoceramide A (C24) => ceramide-1-(C24) + mannose-(1D-myo-inositol 1-phosphate)2 | cytoplasm | - | YALI0D18458g | -
637: IPS phospholipase C | H2O + inositol phosphomannosylinositol phosphoceramide A (C26) => ceramide-1-(C26) + mannose-(1D-myo-inositol 1-phosphate)2 | cytoplasm | - | YALI0D18458g | -
638: IPS phospholipase C | H2O + inositol phosphomannosylinositol phosphoceramide B' (C24) => ceramide-2'-(C24) + mannose-(1D-myo-inositol 1-phosphate)2 | cytoplasm | - | YALI0D18458g | -
639: IPS phospholipase C | H2O + inositol phosphomannosylinositol phosphoceramide B' (C26) => ceramide-2'-(C26) + mannose-(1D-myo-inositol 1-phosphate)2 | cytoplasm | - | YALI0D18458g | -
640: IPS phospholipase C | H2O + inositol phosphomannosylinositol phosphoceramide B (C24) => ceramide-2-(C24) + mannose-(1D-myo-inositol 1-phosphate)2 | cytoplasm | - | YALI0D18458g | -
641: IPS phospholipase C | H2O + inositol phosphomannosylinositol phosphoceramide B (C26) => ceramide-2-(C26) + mannose-(1D-myo-inositol 1-phosphate)2 | cytoplasm | - | YALI0D18458g | -
642: IPS phospholipase C | H2O + inositol phosphomannosylinositol phosphoceramide C (C24) => ceramide-3-(C24) + mannose-(1D-myo-inositol 1-phosphate)2 | cytoplasm | - | YALI0D18458g | -
643: IPS phospholipase C | H2O + inositol phosphomannosylinositol phosphoceramide C (C26) => ceramide-3-(C26) + mannose-(1D-myo-inositol 1-phosphate)2 | cytoplasm | - | YALI0D18458g | -
644: IPS phospholipase C | H2O + inositol phosphomannosylinositol phosphoceramide D (C24) => ceramide-4-(C24) + mannose-(1D-myo-inositol 1-phosphate)2 | cytoplasm | - | YALI0D18458g | -
645: IPS phospholipase C | H2O + inositol phosphomannosylinositol phosphoceramide D (C26) => ceramide-4-(C26) + mannose-(1D-myo-inositol 1-phosphate)2 | cytoplasm | - | YALI0D18458g | -
646: IPS phospholipase C | H2O + inositol-P-ceramide A (C24) => ceramide-1-(C24) + 1D-myo-inositol 1-phosphate | cytoplasm | - | YALI0D18458g | -
647: IPS phospholipase C | H2O + inositol-P-ceramide A (C26) => ceramide-1-(C26) + 1D-myo-inositol 1-phosphate | cytoplasm | - | YALI0D18458g | -
648: IPS phospholipase C | H2O + inositol-P-ceramide B' (C24) => ceramide-2'-(C24) + 1D-myo-inositol 1-phosphate | cytoplasm | - | YALI0D18458g | -
649: IPS phospholipase C | H2O + inositol-P-ceramide B' (C26) => ceramide-2'-(C26) + 1D-myo-inositol 1-phosphate | cytoplasm | - | YALI0D18458g | -
650: IPS phospholipase C | H2O + inositol-P-ceramide B (C24) => ceramide-2-(C24) + 1D-myo-inositol 1-phosphate | cytoplasm | - | YALI0D18458g | -
651: IPS phospholipase C | H2O + inositol-P-ceramide B (C26) => ceramide-2-(C26) + 1D-myo-inositol 1-phosphate | cytoplasm | - | YALI0D18458g | -
652: IPS phospholipase C | H2O + inositol-P-ceramide C (C24) => ceramide-3-(C24) + 1D-myo-inositol 1-phosphate | cytoplasm | - | YALI0D18458g | -
653: IPS phospholipase C | H2O + inositol-P-ceramide C (C26) => ceramide-3-(C26) + 1D-myo-inositol 1-phosphate | cytoplasm | - | YALI0D18458g | -
654: IPS phospholipase C | H2O + inositol-P-ceramide D (C24) => ceramide-4-(C24) + 1D-myo-inositol 1-phosphate | cytoplasm | - | YALI0D18458g | -
655: IPS phospholipase C | H2O + inositol-P-ceramide D (C26) => ceramide-4-(C26) + 1D-myo-inositol 1-phosphate | cytoplasm | - | YALI0D18458g | -
993: serine palmitotransferase | palmitoyl-CoA + L-serine => 3-ketosphinganine + CoA + CO2 | cytoplasm | - | YALI0C03179g and YALI0F15345g | -

Genes: YALI0B17688g, YALI0E17347g, YALI0F12749g, YALI0F06424g, YALI0D20262g, YALI0D18458g, YALI0E28237g, YALI0C03179g, YALI0F15345g, YALI0E21197g, YALI0B11154g